40545.0 (lanl/friendlyNets): Reactions with no subsystem (part 2 of 2)
Organism: Sutterella wadsworthensis
293 reactions and 203 genes.

136. N-Acetyl-D-glucosamine(anhydrous)N-Acetylmuramyl-tripeptide amidase (rxn08073_c0)
   N-Acetyl-D-glucosamine(anhydrous)N-Acetylmuramyl-tripeptide + H2O <-> L-alanine-D-glutamate-meso-2,6-diaminoheptanedioate + N-Acetyl-D-glucosamine(anhydrous)N-Acetylmuramic acid  (cytosol)
   Genes: QQS89807.1 or QQS91020.1

137. anhydrous-N-Acetylmuramyl-tripeptide amidase (rxn08123_c0)
   1,6-anhydrous-N-Acetylmuramyl-tripeptide + H2O <-> L-alanine-D-glutamate-meso-2,6-diaminoheptanedioate + 1,6-anhydrous-N-Acetylmuramate  (cytosol)
   Genes: QQS89807.1 or QQS91020.1

138. 1,6-anhydrous-N-Acetylmuramate kinase (rxn08136_c0)
   1,6-anhydrous-N-Acetylmuramate + H2O + ATP -> MurNAc 6-phosphate + ADP  (cytosol)
   Genes: QQS91024.1

139. isopentadecanoyl-Diacylglycerol kinase (rxn10256_c0), EC 2.7.1.107
   1,2-Diisopentadecanoyl-sn-glycerol + ATP <-> 1,2-diisopentadecanoyl-sn-glycerol 3-phosphate + ADP  (cytosol)
   Genes: QQS91051.1

140. isopentadecanoyl-phosphatidate cytidylyltransferase (rxn10223_c0), EC 2.7.7.41
   CTP + 1,2-diisopentadecanoyl-sn-glycerol 3-phosphate -> PPi + H+ + CDP-1,2-diisopentadecanoylglycerol  (cytosol)
   Genes: QQS90275.1 or QQS89757.1

141. isopentadecanoyl-CDPdiacylglycerol-serine O-phosphatidyltransferase (rxn10229_c0), EC 2.7.8.8
   L-Serine + CDP-1,2-diisopentadecanoylglycerol -> CMP + 2 H+ + Diisopentadecanoylphosphatidylserine  (cytosol)
   Genes: QQS90109.1

142. isopentadecanoyl-phosphatidylserine decarboxylase (rxn10235_c0), EC 4.1.1.65
   Diisopentadecanoylphosphatidylserine + 2 H+ -> Diisopentadecanoylphosphatidylethanolamine + CO2  (cytosol)
   Genes: QQS90111.1

143. 8-methyl-trans-dec-2-enoyl-ACP:NAD+ oxidoreductase (A-specific) (rxn05435_c0), EC 1.3.1.0
   8-methyl-trans-dec-2-enoyl-ACP + NADH + H+ -> 8-methyl-decanoyl-ACP + NAD  (cytosol)
   Genes: QQS89246.1

144. diacylglycerol kinase (n-C18:1) (rxn08300_c0), EC 2.7.1.107
   1,2-Diacyl-sn-glycerol dioctadec-11-enoyl + ATP <-> 1,2-dioctadec-11-enoyl-sn-glycerol 3-phosphate + ADP  (cytosol)
   Genes: QQS91051.1

145. CDP-diacylglycerol synthetase (n-C18:1) (rxn08312_c0), EC 2.7.7.41
   CTP + 1,2-dioctadec-11-enoyl-sn-glycerol 3-phosphate -> PPi + H+ + CDP-1,2-dioctadec-11-enoylglycerol  (cytosol)
   Genes: QQS90275.1 or QQS89757.1

146. Phosphatidylserine syntase (n-C18:1) (rxn09211_c0), EC 2.7.8.8
   L-Serine + CDP-1,2-dioctadec-11-enoylglycerol -> phosphatidylserine dioctadec-11-enoyl + CMP + 2 H+  (cytosol)
   Genes: QQS90109.1

147. Phosphatidylserine decarboxylase (n-C18:1) (rxn09203_c0), EC 4.1.1.65
   2 H+ + phosphatidylserine dioctadec-11-enoyl -> phosphatidylethanolamine dioctadec-11-enoyl + CO2  (cytosol)
   Genes: QQS90111.1

148. diacylglycerol kinase (n-C16:0) (rxn08297_c0), EC 2.7.1.107
   1,2-Diacyl-sn-glycerol dihexadecanoyl + ATP -> 1,2-dihexadecanoyl-sn-glycerol 3-phosphate + ADP  (cytosol)
   Genes: QQS91051.1

149. CDP-diacylglycerol synthetase (n-C16:0) (rxn08309_c0), EC 2.7.7.41
   CTP + 1,2-dihexadecanoyl-sn-glycerol 3-phosphate -> PPi + H+ + CDP-1,2-dihexadecanoylglycerol  (cytosol)
   Genes: QQS90275.1 or QQS89757.1

150. Phosphatidylserine syntase (n-C16:0) (rxn09208_c0), EC 2.7.8.8
   L-Serine + CDP-1,2-dihexadecanoylglycerol -> CMP + 2 H+ + phosphatidylserine dihexadecanoyl  (cytosol)
   Genes: QQS90109.1

151. Phosphatidylserine decarboxylase (n-C16:0) (rxn09200_c0), EC 4.1.1.65
   phosphatidylserine dihexadecanoyl + 2 H+ -> CO2 + phosphatidylethanolamine dihexadecanoyl  (cytosol)
   Genes: QQS90111.1

152. 14-methyl-trans-pentadec-2-enoyl-ACP:NAD+ oxidoreductase (A-specific) (rxn05450_c0), EC 1.3.1.0
   14-methyl-trans-pentadec-2-enoyl-ACP + NADH + H+ -> 14-methyl-pentadecanoyl-ACP + NAD  (cytosol)
   Genes: QQS89246.1

153. 13-methyl-trans-tetra-dec-2-enoyl-ACP:NAD+ oxidoreductase (A-specific) (rxn05443_c0), EC 1.3.1.0
   13-methyl-trans-tetra-dec-2-enoyl-ACP + NADH + H+ -> 13-methyl-tetra-decanoyl-ACP + NAD  (cytosol)
   Genes: QQS89246.1

154. protoporphyrinogen oxidase (anaerobic) (rxn09180_c0), EC 1.3.3.4
   ProtoporphyrinogenIX + 3 Fumarate <-> Protoporphyrin + 3 Succinate  (cytosol)
   Genes: QQS89755.1

155. fumarate reductase (rxn08527_c0), EC 1.3.99.1
   Fumarate + Menaquinol 8 <-> Succinate + Menaquinone 8  (cytosol)
   Genes: QQS90419.1 or QQS89152.1 or QQS90987.1 or QQS90998.1

156. fumarate reductase (rxn08528_c0), EC 1.3.99.1
   Fumarate + 2-Demethylmenaquinol 8 <-> 2-Demethylmenaquinone 8 + Succinate  (cytosol)
   Genes: QQS90419.1 or QQS89152.1 or QQS90987.1 or QQS90998.1

157. Trimethylamine N-oxide reductase (demethylmenaquinol 8) (rxn09315_c0)
   H+ + (CH3)3NO + 2-Demethylmenaquinol 8 <-> H2O + (CH3)3N + 2-Demethylmenaquinone 8  (cytosol)
   Genes: QQS89813.1 or QQS90823.1 or QQS89627.1 or QQS90589.1

158. Trimethylamine N-oxide reductase (menaquinol 8) (rxn09313_c0)
   (CH3)3NO + Menaquinol 8 + H+ <-> (CH3)3N + Menaquinone 8 + H2O  (cytosol)
   Genes: QQS89157.1

159. dihydroorotic acid (menaquinone-8) (rxn08336_c0), EC 1.3.3.1
   S-Dihydroorotate + Menaquinone 8 -> Orotate + Menaquinol 8  (cytosol)
   Genes: QQS89128.1

160. Dimethyl sulfoxide reductase (Menaquinol 8) (rxn08354_c0)
   DMSO + Menaquinol 8 <-> Methyl sulfide + H2O + Menaquinone 8  (cytosol)
   Genes: QQS89813.1 or QQS90823.1 or QQS89627.1 or QQS90589.1

161. Dimethyl sulfoxide reductase (Demethylmenaquinol 8) (rxn08356_c0)
   DMSO + 2-Demethylmenaquinol 8 <-> H2O + Methyl sulfide + 2-Demethylmenaquinone 8  (cytosol)
   Genes: QQS89813.1 or QQS90823.1 or QQS89627.1 or QQS90589.1

162. S-adenosylmethione:2-demethylmenaquinone methyltransferase (rxn10094_c0)
   S-Adenosyl-L-methionine + 2-Demethylmenaquinone 8 -> S-Adenosyl-homocysteine + H+ + Menaquinone 8  (cytosol)

163. Undecaprenyl-diphospho-N-acetylmuramoyl-(N-acetylglucosamine)- (rxn03406_c0), EC 6.3.1.2
   Undecaprenyl-diphospho-N-acetylmuramoyl-(N-acetylglucosamine)-L-alanyl-D-glutamyl-L-lysyl-D-alanyl-D-alanine + ATP + NH3 -> Undecaprenyl-diphospho-N-acetylmuramoyl-(N-acetylglucosamine)-L-alanyl-D-glutaminyl-L-lysyl-D-alanyl-D-alanine + ADP + Phosphate + H+  (cytosol)
   Genes: QQS89165.1

164. 10-methyl-trans-undec-2-enoyl-ACP:NAD+ oxidoreductase (A-specific) (rxn05448_c0), EC 1.3.1.0
   10-methyl-trans-undec-2-enoyl-ACP + NADH + H+ -> 10-methyl-undecanoyl-ACP + NAD  (cytosol)
   Genes: QQS89246.1

165. 6-methyl-trans-hept-2-enoyl-ACP:NAD+ oxidoreductase (A-specific) (rxn05446_c0), EC 1.3.1.0
   6-methyl-trans-hept-2-enoyl-ACP + NADH + H+ -> 6-methyl-heptanoyl-ACP + NAD  (cytosol)
   Genes: QQS89246.1

166. 11-methyl-3-hydroxy-dodecanoyl-ACP hydro-lyase (rxn05398_c0), EC 4.2.1.0
   11-methyl-3-hydroxy-dodecanoyl-ACP <-> 11-methyl-trans-dodec-2-enoyl-ACP + H2O  (cytosol)
   Genes: QQS88893.1

167. 11-methyl-trans-dodec-2-enoyl-ACP:NAD+ oxidoreductase (A-specific) (rxn05442_c0), EC 1.3.1.0
   NADH + H+ + 11-methyl-trans-dodec-2-enoyl-ACP -> 11-methyl-dodecanoyl-ACP + NAD  (cytosol)
   Genes: QQS89246.1

168. guanylate kinase (GMP:dATP) (rxn09562_c0)
   dATP + H+ + GMP <-> dADP + GDP  (cytosol)
   Genes: QQS89168.1

169. RNA transcription (rxn13784_c0)
   -> RNA transcription  (cytosol)
   Genes: (QQS89459.1 or QQS89460.1) and QQS89545.1 and QQS90041.1 and (QQS89081.1 or QQS91007.1) and QQS89429.1 and (QQS89459.1 or QQS89460.1) and QQS89122.1

170. 3-hydroxyacyl-[acyl-carrier-protein] dehydratase (n-C12:1) (rxn07976_c0), EC 4.2.1.61
   (R)-3-hydroxy-cis-dodec-5-enoyl-[acyl-carrier protein] <-> trans-3-cis-5-dodecenoyl-[acyl-carrier protein] + H2O  (cytosol)
   Genes: QQS88893.1

171. 14-methyl-3-hydroxy-hexa-decanoyl-ACP hydro-lyase (rxn05381_c0), EC 4.2.1.0
   14-methyl-3-hydroxy-hexa-decanoyl-ACP <-> 14-methyl-trans-hexa-dec-2-enoyl-ACP + H2O  (cytosol)
   Genes: QQS88893.1

172. 14-methyl-trans-hexa-dec-2-enoyl-ACP:NAD+ oxidoreductase (A-specific) (rxn05438_c0), EC 1.3.1.0
   NADH + H+ + 14-methyl-trans-hexa-dec-2-enoyl-ACP -> 14-methyl-hexa-decanoyl-ACP + NAD  (cytosol)
   Genes: QQS89246.1

173. aldehyde dehydrogenase (aminoacetaldehyde, NAD) (rxn05735_c0)
   Aminoacetaldehyde + H2O + NAD -> NADH + Glycine + 2 H+  (cytosol)
   Genes: QQS90146.1 or QQS90237.1

174. aminopeptidase (rxn12643_c0), EC 3.4.13.18
   Ala-Leu + H2O -> L-Leucine + L-Alanine  (cytosol)
   Genes: QQS90774.1 or QQS88858.1 or QQS90774.1 or QQS88858.1 or QQS89788.1 or QQS90266.1

175. 15-methyl-3-hydroxy-hexa-decanoyl-ACP hydro-lyase (rxn05406_c0), EC 4.2.1.0
   15-methyl-3-hydroxy-hexa-decanoyl-ACP <-> H2O + 15-methyl-trans-hexa-dec-2-enoyl-ACP  (cytosol)
   Genes: QQS88893.1

176. 15-methyl-trans-hexa-dec-2-enoyl-ACP:NAD+ oxidoreductase (A-specific) (rxn05444_c0), EC 1.3.1.0
   15-methyl-trans-hexa-dec-2-enoyl-ACP + NADH + H+ -> 15-methyl-hexa-decanoyl-ACP + NAD  (cytosol)
   Genes: QQS89246.1

177. FACOAL170(anteiso) (rxn05251_c0), EC 6.2.1.3
   fa12 + ATP + CoA -> fa12coa + PPi + AMP  (cytosol)
   Genes: QQS89049.1 or QQS89602.1 or QQS89754.1 or QQS89048.1

178. Protein biosynthesis (rxn13782_c0)
   -> Protein biosynthesis  (cytosol)
   Genes: (QQS89972.1 and (QQS90152.1 or QQS89881.1) and QQS89725.1 and QQS89710.1 and QQS89990.1 and QQS90383.1 and QQS89462.1 and QQS89450.1 and QQS89327.1 and QQS89436.1 and QQS91027.1 and QQS90268.1 and QQS89085.1 and QQS89440.1 and QQS89893.1 and QQS89891.1 and QQS89432.1 and QQS89380.1 and QQS89675.1 and QQS89446.1 and QQS90033.1 and QQS89892.1 and QQS89449.1 and QQS89454.1 and QQS89567.1 and QQS89381.1 and QQS89453.1 and QQS89223.1 and QQS89378.1 and QQS89470.1 and QQS89443.1 and QQS89568.1 and QQS89546.1 and QQS89991.1 and QQS89615.1 and QQS89451.1 and QQS89566.1 and QQS89441.1 and QQS89098.1 and QQS89435.1 and QQS89005.1 and QQS89452.1 and QQS88998.1 and QQS89092.1 and QQS90207.1 and QQS89447.1 and QQS89584.1 and QQS88914.1 and QQS89444.1 and QQS89008.1 and QQS89463.1 and QQS89438.1 and QQS89709.1 and QQS89439.1 and QQS89988.1 and QQS89433.1 and QQS89457.1 and QQS89895.1 and QQS90925.1 and QQS89437.1 and QQS89428.1 and QQS89430.1 and QQS89020.1 and QQS89838.1 and QQS89093.1 and QQS89458.1 and QQS89894.1 and QQS89431.1 and QQS89448.1 and QQS89126.1 and QQS89445.1 and QQS89328.1 and QQS89442.1) or QQS88827.1 or QQS89652.1 or QQS89464.1 or QQS89461.1

179. polyphosphate kinase (rxn09176_c0), EC 2.7.4.1
   ATP + Phosphate <-> ADP + PPi  (cytosol)
   Genes: QQS89280.1

180. dTDP-6-deoxy-L-mannose:NADP+ 4-oxidoreductase (rxn03269_c0), EC 1.1.1.133
   GDP-L-rhamnose + NADP <-> GDP-4-oxo-L-rhamnose + NADPH + H+  (cytosol)
   Genes: QQS89232.1

181. aldehyde dehydrogenase (glyoxylate, NAD) (rxn05734_c0)
   Glyoxalate + H2O + NAD <-> Oxalate + NADH + 2 H+  (cytosol)
   Genes: QQS90146.1 or QQS90237.1

182. isohexadecanoyl-Diacylglycerol kinase (rxn10258_c0), EC 2.7.1.107
   1,2-Diisohexadecanoyl-sn-glycerol + ATP -> ADP + 1,2-diisohexadecanoyl-sn-glycerol 3-phosphate  (cytosol)
   Genes: QQS91051.1

183. isohexadecanoyl-phosphatidate cytidylyltransferase (rxn10225_c0), EC 2.7.7.41
   1,2-diisohexadecanoyl-sn-glycerol 3-phosphate + CTP -> PPi + H+ + CDP-1,2-diisohexadecanoylglycerol  (cytosol)
   Genes: QQS90275.1 or QQS89757.1

184. isohexadecanoyl-CDPdiacylglycerol-serine O-phosphatidyltransferase (rxn10231_c0), EC 2.7.8.8
   CDP-1,2-diisohexadecanoylglycerol + L-Serine -> Diisohexadecanoylphosphatidylserine + CMP + 2 H+  (cytosol)
   Genes: QQS90109.1

185. isohexadecanoyl-phosphatidylserine decarboxylase (rxn10237_c0), EC 4.1.1.65
   2 H+ + Diisohexadecanoylphosphatidylserine -> Diisohexadecanoylphosphatidylethanolamine + CO2  (cytosol)
   Genes: QQS90111.1

186. Lysophospholipase L2 (2-acylglycerophosphoglycerol, n-C14:1) (rxn08847_c0), EC 3.1.1.5
   2-Acyl-sn-glycero-3-phosphoglycerol tetradec-7-enoyl + H2O -> H+ + Glycerophosphoglycerol + tetradecenoate  (cytosol)
   Genes: QQS90248.1

187. iron (III) dicitrate transport via ABC system (rxn05557_c0)
   fe3 [extracellular space] + H2O [cytosol] + ATP [cytosol] + 2 Citrate [extracellular space] -> fe3 [cytosol] + ADP [cytosol] + Phosphate [cytosol] + H+ [cytosol] + 2 Citrate [cytosol]
   Genes: QQS90491.1

188. diacylglycerol kinase (n-C18:0) (rxn08299_c0), EC 2.7.1.107
   1,2-Diacyl-sn-glycerol dioctadecanoyl + ATP -> ADP + 1,2-dioctadecanoyl-sn-glycerol 3-phosphate  (cytosol)
   Genes: QQS91051.1

189. CDP-diacylglycerol synthetase (n-C18:0) (rxn08311_c0), EC 2.7.7.41
   1,2-dioctadecanoyl-sn-glycerol 3-phosphate + CTP -> CDP-1,2-dioctadecanoylglycerol + PPi + H+  (cytosol)
   Genes: QQS90275.1 or QQS89757.1

190. Phosphatidylserine syntase (n-C18:0) (rxn09210_c0), EC 2.7.8.8
   L-Serine + CDP-1,2-dioctadecanoylglycerol -> CMP + 2 H+ + phosphatidylserine dioctadecanoyl  (cytosol)
   Genes: QQS90109.1

191. Phosphatidylserine decarboxylase (n-C18:0) (rxn09202_c0), EC 4.1.1.65
   phosphatidylserine dioctadecanoyl + 2 H+ -> phosphatidylethanolamine dioctadecanoyl + CO2  (cytosol)
   Genes: QQS90111.1

192. NADH:hydrogen-peroxide oxidoreductase (rxn00066_c0), EC 1.11.1.1
   NADH + H2O2 + H+ -> 2 H2O + NAD  (cytosol)
   Genes: QQS89645.1 or QQS89644.1

193. 1-Deoxy-D-xylulose kinase (rxn08380_c0), EC 2.7.1.-
   1-Deoxy-D-xylulose + ATP -> ADP + H+ + 1-deoxy-D-xylulose5-phosphate  (cytosol)
   Genes: QQS88938.1

194. 1-octadec-7-enoyl-sn-glycerol 3-phosphate O-acyltransferase (n-C18:1) (rxn08089_c0), EC 2.3.1.51
   Octadecenoyl-ACP + H+ + 1-octadec-11-enoyl-sn-glycerol 3-phosphate -> ACP + 1,2-dioctadec-11-enoyl-sn-glycerol 3-phosphate  (cytosol)
   Genes: QQS89692.1 or QQS91048.1

195. isoheptadecanoyl-Diacylglycerol kinase (rxn10253_c0), EC 2.7.1.107
   1,2-Diisoheptadecanoyl-sn-glycerol + ATP <-> 1,2-diisoheptadecanoyl-sn-glycerol 3-phosphate + ADP  (cytosol)
   Genes: QQS91051.1

196. isoheptadecanoyl-phosphatidate cytidylyltransferase (rxn10220_c0), EC 2.7.7.41
   CTP + 1,2-diisoheptadecanoyl-sn-glycerol 3-phosphate -> PPi + H+ + CDP-1,2-diisoheptadecanoylglycerol  (cytosol)
   Genes: QQS90275.1 or QQS89757.1

197. isoheptadecanoyl-CDPdiacylglycerol-serine O-phosphatidyltransferase (rxn10226_c0), EC 2.7.8.8
   CDP-1,2-diisoheptadecanoylglycerol + L-Serine -> Diisoheptadecanoylphosphatidylserine + CMP + 2 H+  (cytosol)
   Genes: QQS90109.1

198. isoheptadecanoyl-phosphatidylserine decarboxylase (rxn10232_c0), EC 4.1.1.65
   2 H+ + Diisoheptadecanoylphosphatidylserine -> Diisoheptadecanoylphosphatidylethanolamine + CO2  (cytosol)
   Genes: QQS90111.1

199. 3-hydroxyacyl-[acyl-carrier-protein] dehydratase (n-C18:0) (rxn07979_c0), EC 4.2.1.61
   R-3-Hydroxyoctadecanoyl-acyl-carrierprotein- <-> trans-octadec-2-enoyl-[acyl-carrier protein] + H2O  (cytosol)
   Genes: QQS88893.1

200. enoyl-[acyl-carrier-protein] reductase (NADH) (n-C18:0) (rxn08396_c0), EC 1.3.1.9
   NADH + H+ + trans-octadec-2-enoyl-[acyl-carrier protein] <-> Octadecanoyl-ACP + NAD  (cytosol)
   Genes: QQS89246.1

201. 10-methyl-3-hydroxy-dodecanoyl-ACP hydro-lyase (rxn05373_c0), EC 4.2.1.0
   10-methyl-3-hydroxy-dodecanoyl-ACP <-> 10-methyl-trans-dodec-2-enoyl-ACP + H2O  (cytosol)
   Genes: QQS88893.1

202. 10-methyl-trans-dodec-2-enoyl-ACP:NAD+ oxidoreductase (A-specific) (rxn05436_c0), EC 1.3.1.0
   NADH + H+ + 10-methyl-trans-dodec-2-enoyl-ACP -> 10-methyl-dodecanoyl-ACP + NAD  (cytosol)
   Genes: QQS89246.1

203. 3-Oxooctodecanoyl-ACP:malonyl-[acyl-carrier-protein] C-acyltransferase (decarboxylating) (rxn05460_c0), EC 2.3.1.0
   hexadecanoyl-acp + Malonyl-acyl-carrierprotein- -> 3-Oxooctodecanoyl-ACP + CO2 + ACP  (cytosol)
   Genes: QQS90980.1 or QQS90038.1 or QQS88764.1

204. nitric oxide, NAD(P)H2:oxygen oxidoreductase (rxn03990_c0), EC 1.14.12.17
   2 NO + NADH + 2 O2 -> 2 Nitrate + NAD + H+  (cytosol)
   Genes: QQS88882.1

205. anteisopentadecanoyl-Diacylglycerol kinase (rxn10257_c0), EC 2.7.1.107
   1,2-Dianteisopentadecanoyl-sn-glycerol + ATP <-> ADP + 1,2-dianteisopentadecanoyl-sn-glycerol 3-phosphate  (cytosol)
   Genes: QQS91051.1

206. anteisopentadecanoyl-phosphatidate cytidylyltransferase (rxn10224_c0), EC 2.7.7.41
   1,2-dianteisopentadecanoyl-sn-glycerol 3-phosphate + CTP -> PPi + H+ + CDP-1,2-dianteisopentadecanoylglycerol  (cytosol)
   Genes: QQS90275.1 or QQS89757.1

207. anteisopentadecanoyl-CDPdiacylglycerol-serine O-phosphatidyltransferase (rxn10230_c0), EC 2.7.8.8
   CDP-1,2-dianteisopentadecanoylglycerol + L-Serine -> Dianteisopentadecanoylphosphatidylserine + CMP + 2 H+  (cytosol)
   Genes: QQS90109.1

208. anteisopentadecanoyl-phosphatidylserine decarboxylase (rxn10236_c0), EC 4.1.1.65
   2 H+ + Dianteisopentadecanoylphosphatidylserine -> Dianteisopentadecanoylphosphatidylethanolamine + CO2  (cytosol)
   Genes: QQS90111.1

209. Lysophospholipase L2 (2-acylglycerophosphoethanolamine, n-C14:1) (rxn08840_c0), EC 3.1.1.5
   2-Acyl-sn-glycero-3-phosphoethanolamine tetradec-7-enoyl + H2O -> H+ + Glycerophosphoethanolamine + tetradecenoate  (cytosol)
   Genes: QQS90248.1

210. FACOAL140(ISO) (rxn05247_c0), EC 6.2.1.3
   fa1 + ATP + CoA -> fa1coa + PPi + AMP  (cytosol)
   Genes: QQS89049.1 or QQS89602.1 or QQS89754.1 or QQS89048.1

211. trans-Octodec-2-enoyl-ACP hydro-lyase (rxn05462_c0), EC 4.2.1.0
   3-Hydroxyoctodecanoyl-ACP <-> trans-Octodec-2-enoyl-ACP + H2O  (cytosol)
   Genes: QQS88893.1

212. murein D,D-endopeptidase (murein3px4p) (periplasm) (rxn08896_c0)
   two disacharide linked murein units, tripeptide crosslinked tetrapeptide (A2pm->D-ala) (middle of chain) + H2O <-> two linked disacharide tetrapeptide and tripeptide murein units (uncrosslinked, middle of chain)  (cytosol)
   Genes: QQS89130.1

213. malonate carboxy-lyase (biotin-independent/biotin-dependent) (rxn12206_c0), EC 4.1.1.88, 4.1.1.89
   Malonate + H+ -> CO2 + Acetate  (cytosol)
   Genes: QQS89313.1 or QQS89309.1 or QQS89312.1 or QQS89310.1

214. nitric oxide, NADPH2:oxygen oxidoreductase (rxn03991_c0), EC 1.14.12.17
   NADPH + 2 O2 + 2 NO -> NADP + H+ + 2 Nitrate  (cytosol)
   Genes: QQS88882.1

215. 9-methyl-trans-dec-2-enoyl-ACP:NAD+ oxidoreductase (A-specific) (rxn05441_c0), EC 1.3.1.0
   9-methyl-trans-dec-2-enoyl-ACP + NADH + H+ -> 9-methyl-decanoyl-ACP + NAD  (cytosol)
   Genes: QQS89246.1

216. PPTT (rxn03892_c0), EC 2.5.1.-, 2.5.1.33
   Isopentenyldiphosphate + pendp -> PPi + H+ + all-trans-Hexaprenyl diphosphate  (cytosol)
   Genes: QQS89329.1

217. trans-hexaprenyltranstransferase (rxn03891_c0), EC 2.5.1.-, 2.5.1.30
   Isopentenyldiphosphate + all-trans-Hexaprenyl diphosphate -> all-trans-Heptaprenyl diphosphate + PPi + H+  (cytosol)
   Genes: QQS89329.1

218. 4-methyl-trans-pent-2-enoyl-ACP:NAD+ oxidoreductase (A-specific) (rxn05445_c0), EC 1.3.1.0
   4-methyl-trans-pent-2-enoyl-ACP + NADH + H+ -> 4-methyl-pentanoyl-ACP + NAD  (cytosol)
   Genes: QQS89246.1

219. 12-methyl-trans-tridec-2-enoyl-ACP:NAD+ oxidoreductase (A-specific) (rxn05449_c0), EC 1.3.1.0
   12-methyl-trans-tridec-2-enoyl-ACP + NADH + H+ -> 12-methyl-tridecanoyl-ACP + NAD  (cytosol)
   Genes: QQS89246.1

220. Glycerone phosphate phosphohydrolase (alkaline optimum) (rxn00743_c0), EC 3.1.3.1, 3.1.3.2
   H2O + Glycerone-phosphate -> Phosphate + Glycerone  (cytosol)
   Genes: QQS89367.1

221. FACOAL170(ISO) (rxn05252_c0), EC 6.2.1.3
   fa11 + ATP + CoA -> fa11coa + PPi + AMP  (cytosol)
   Genes: QQS89049.1 or QQS89602.1 or QQS89754.1 or QQS89048.1

222. Lysophospholipase L1 (2-acylglycerophosphoethanolamine, n-C18:0) (periplasm) (rxn08808_c0), EC 3.1.1.5
   H2O + H+ + L-2-Lysophosphatidylethanolamine -> Glycerophosphoethanolamine + ocdca  (cytosol)
   Genes: QQS90248.1

223. D-glucose-6-phosphate aldose-ketose-isomerase (rxn00558_c0), EC 5.3.1.9
   D-glucose-6-phosphate <-> D-fructose-6-phosphate  (cytosol)
   Genes: QQS89701.1

224. 4-methyl-3-hydroxy-hexanoyl-ACP hydro-lyase (rxn05361_c0), EC 4.2.1.0
   4-methyl-3-hydroxy-hexanoyl-ACP <-> 4-methyl-trans-hex-2-enoyl-ACP + H2O  (cytosol)
   Genes: QQS88893.1

225. 4-methyl-trans-hex-2-enoyl-ACP:NAD+ oxidoreductase (A-specific) (rxn05433_c0), EC 1.3.1.0
   NADH + H+ + 4-methyl-trans-hex-2-enoyl-ACP -> 4-methyl-hexanoyl-ACP + NAD  (cytosol)
   Genes: QQS89246.1

226. FACOAL150(ISO) (rxn05249_c0), EC 6.2.1.3
   fa3 + ATP + CoA -> fa3coa + PPi + AMP  (cytosol)
   Genes: QQS89049.1 or QQS89602.1 or QQS89754.1 or QQS89048.1

227. Dihydrolipoamide:NAD+ oxidoreductase (rxn01241_c0), EC 1.8.1.4
   Dihydrolipoamide + NAD <-> Lipoamide + NADH + H+  (cytosol)
   Genes: QQS90032.1

228. Lysophospholipase L2 (2-acylglycerophosphotidate, n-C14:1) (rxn08819_c0), EC 3.1.1.5
   2-tetradec-7-enoyl-sn-glycerol 3-phosphate + H2O -> 2 H+ + Glycerol-3-phosphate + tetradecenoate  (cytosol)
   Genes: QQS90248.1

229. murein D,D-endopeptidase (murein4px4px4p) (periplasm) (rxn08898_c0)
   three disacharide linked murein units (tetrapeptide crosslinked tetrapeptide (A2pm->D-ala) & tetrapeptide corsslinked tetrapeptide (A2pm->D-ala)) (middle of chain) + H2O <-> three disacharide linked murein units (tetrapeptide crosslinked tetrapeptide (A2pm->D-ala), one uncrosslinked tetrapaptide) (middle of chain)  (cytosol)
   Genes: QQS89553.1 or QQS89354.1

230. murein D,D-endopeptidase (murein5px4p) (periplasm) (rxn08897_c0)
   two disacharide linked murein units, pentapeptide crosslinked tetrapeptide (A2pm->D-ala) (middle of chain) + H2O <-> two linked disacharide pentapeptide and tetrapeptide murein units (uncrosslinked, middle of chain)  (cytosol)
   Genes: QQS89130.1

231. diacylglycerol kinase (n-C12:0) (rxn08294_c0), EC 2.7.1.107
   1,2-Diacyl-sn-glycerol didodecanoyl + ATP -> ADP + 1,2-didodecanoyl-sn-glycerol 3-phosphate  (cytosol)
   Genes: QQS91051.1

232. CDP-diacylglycerol synthetase (n-C12:0) (rxn08306_c0), EC 2.7.7.41
   1,2-didodecanoyl-sn-glycerol 3-phosphate + CTP -> CDP-1,2-didodecanoylglycerol + PPi + H+  (cytosol)
   Genes: QQS90275.1 or QQS89757.1

233. Phosphatidylserine syntase (n-C12:0) (rxn09205_c0), EC 2.7.8.8
   L-Serine + CDP-1,2-didodecanoylglycerol -> CMP + 2 H+ + phosphatidylserine didodecanoyl  (cytosol)
   Genes: QQS90109.1

234. Phosphatidylserine decarboxylase (n-C12:0) (rxn09197_c0), EC 4.1.1.65
   phosphatidylserine didodecanoyl + 2 H+ -> phosphatidylethanolamine didodecanoyl + CO2  (cytosol)
   Genes: QQS90111.1

235. Gp4G hydrolase (rxn08667_c0)
   GppppG + H2O <-> 2 GDP  (cytosol)
   Genes: QQS89693.1

236. 8-methyl-trans-non-2-enoyl-ACP:NAD+ oxidoreductase (A-specific) (rxn05447_c0), EC 1.3.1.0
   8-methyl-trans-non-2-enoyl-ACP + NADH + H+ -> 8-methyl-nonanoyl-ACP + NAD  (cytosol)
   Genes: QQS89246.1

237. Undecaprenyl-diphospho-N-acetylmuramoyl-(N-acetylglucosamine)- (rxn03409_c0), EC 6.3.1.2
   ATP + NH3 + Undecaprenyl-diphospho-N-acetylmuramoyl--N-acetylglucosamine-L-ala-D-glu-meso-2-6-diaminopimeloyl-D-ala-D-ala -> Undecaprenyl-diphospho-N-acetylmuramoyl-(N-acetylglucosamine)-L-alanyl-D-glutaminyl-meso-2,6-diaminopimeloyl-D-alanyl-D-alanine + ADP + Phosphate + H+  (cytosol)
   Genes: QQS89165.1

238. 3-hydroxyacyl-[acyl-carrier-protein] dehydratase (n-C14:1) (rxn07977_c0), EC 4.2.1.61
   (R)-3-hydroxy-cis-myristol-7-eoyl-[acyl-carrier protein] <-> trans-3-cis-7-myristoleoyl-[acyl-carrier protein] + H2O  (cytosol)
   Genes: QQS88893.1

239. hydrogen peroxide reductase (thioredoxin) (rxn09296_c0), EC 1.11.1.-
   H2O2 + trdrd -> 2 H2O + trdox  (cytosol)
   Genes: QQS88776.1 or QQS90197.1

240. protein-dithiol:NADP+ oxidoreductase (rxn06526_c0), EC 1.8.1.8
   Protein dithiol + NADP <-> Protein disulfide + NADPH + H+  (cytosol)
   Genes: QQS89353.1

241. Cystathionine L-homocysteine-lyase (deaminating) (rxn00950_c0), EC 4.4.1.8
   Cystathionine + H2O -> NH3 + Pyruvate + Homocysteine  (cytosol)
   Genes: QQS90691.1 or QQS88989.1 or QQS90692.1

242. pyruvate ferredoxin oxidoreductase (rxn05938_c0), EC 1.2.7.1
   Reducedferredoxin + CO2 + Acetyl-CoA + H+ <-> Oxidizedferredoxin + CoA + Pyruvate  (cytosol)
   Genes: QQS89487.1 or QQS89485.1 or QQS89484.1 or QQS89486.1

243. Ferredoxin:NADP+ oxidoreductase (rxn05937_c0), EC 1.18.1.2
   NADP + H+ + Reducedferredoxin <-> NADPH + Oxidizedferredoxin  (cytosol)
   Genes: QQS88927.1

244. Ferredoxin:NADP+ oxidoreductase (rxn14159_c0), EC 1.18.1.2
   NADPH + 2 Oxidizedferredoxin -> NADP + H+ + 2 Reducedferredoxin  (cytosol)
   Genes: QQS88927.1

245. 4-amino-2-methyl-5-phosphomethylpyrimidine synthetase (rxn08131_c0)
   H2O + NAD + AIR <-> NADH + 2 Formate + 4 H+ + 4-Amino-5-phosphomethyl-2-methylpyrimidine  (cytosol)
   Genes: QQS88877.1

246. isotetradecanoyl-Diacylglycerol kinase (rxn10255_c0), EC 2.7.1.107
   1,2-Diisotetradecanoyl-sn-glycerol + ATP <-> ADP + 1,2-diisotetradecanoyl-sn-glycerol 3-phosphate  (cytosol)
   Genes: QQS91051.1

247. isotetradecanoyl-phosphatidate cytidylyltransferase (rxn10222_c0), EC 2.7.7.41
   1,2-diisotetradecanoyl-sn-glycerol 3-phosphate + CTP -> PPi + H+ + CDP-1,2-diisotetradecanoylglycerol  (cytosol)
   Genes: QQS90275.1 or QQS89757.1

248. isotetradecanoyl-CDPdiacylglycerol-serine O-phosphatidyltransferase (rxn10228_c0), EC 2.7.8.8
   CDP-1,2-diisotetradecanoylglycerol + L-Serine -> Diisotetradecanoylphosphatidylserine + CMP + 2 H+  (cytosol)
   Genes: QQS90109.1

249. isotetradecanoyl-phosphatidylserine decarboxylase (rxn10234_c0), EC 4.1.1.65
   2 H+ + Diisotetradecanoylphosphatidylserine -> Diisotetradecanoylphosphatidylethanolamine + CO2  (cytosol)
   Genes: QQS90111.1

250. polyphosphate kinase (rxn00104_c0), EC 2.7.4.1
   ATP + PPi + H+ <-> ADP + Triphosphate  (cytosol)
   Genes: QQS89280.1

251. adenylate kinase (Inorganic triphosphate) (rxn10052_c0)
   Triphosphate + AMP <-> ADP + PPi  (cytosol)
   Genes: QQS89114.1

252. diacylglycerol kinase (n-C14:0) (rxn08295_c0), EC 2.7.1.107
   1,2-Diacyl-sn-glycerol ditetradecanoyl + ATP -> ADP + 1,2-ditetradecanoyl-sn-glycerol 3-phosphate  (cytosol)
   Genes: QQS91051.1

253. 4-(phosphonooxy)threonine:NAD oxidoreductase (rxn11663_c0), EC 1.1.1.262
   NAD + 4-(Phosphonooxy)-threonine -> NADH + CO2 + 3-Amino-2-oxopropyl phosphate  (cytosol)
   Genes: QQS89714.1

254. diacylglycerol kinase (n-C16:1) (rxn08298_c0), EC 2.7.1.107
   1,2-Diacyl-sn-glycerol dihexadec-9-enoyl + ATP -> ADP + 1,2-dihexadec-9-enoyl-sn-glycerol 3-phosphate  (cytosol)
   Genes: QQS91051.1

255. CDP-diacylglycerol synthetase (n-C16:1) (rxn08310_c0), EC 2.7.7.41
   1,2-dihexadec-9-enoyl-sn-glycerol 3-phosphate + CTP -> PPi + H+ + CDP-1,2-dihexadec-9-enoylglycerol  (cytosol)
   Genes: QQS90275.1 or QQS89757.1

256. Phosphatidylserine syntase (n-C16:1) (rxn09209_c0), EC 2.7.8.8
   CDP-1,2-dihexadec-9-enoylglycerol + L-Serine -> phosphatidylserine dihexadec-9-enoyl + CMP + 2 H+  (cytosol)
   Genes: QQS90109.1

257. Phosphatidylserine decarboxylase (n-C16:1) (rxn09201_c0), EC 4.1.1.65
   2 H+ + phosphatidylserine dihexadec-9-enoyl -> phosphatidylethanolamine dihexadec-9enoyl + CO2  (cytosol)
   Genes: QQS90111.1

258. rxn04132 (rxn04132_c0)
   5-Hydroxyisourate + H2O -> CO2 + H+ + (R)-Allantoin  (cytosol)

259. rxn04133 (rxn04133_c0)
   H2O + 5-Hydroxyisourate -> CO2 + H+ + Allantoin  (cytosol)

260. Allantoin amidohydrolase (rxn01748_c0), EC 3.5.2.5
   Allantoin + H2O <-> Allantoate  (cytosol)
   Genes: QQS89817.1

261. RXN-13329 (rxn23589_c0)
   NH3 + Glyoxalate -> Iminoglycine + H2O  (cytosol)

262. enterobactin Fe(III) binding (spontaneous) (rxn08502_e0)
   Enterobactin + fe3 -> Fe-enterochlin  (extracellular space)

263. LPS heptose kinase I (LPS core synthesis) (rxn08708_c0)
   ATP + heptosyl-heptosyl-kdo2-lipidA -> phospho-heptosyl-heptosyl-kdo2-lipidA + ADP + 4 H+  (cytosol)

264. heptosyltransferase III (LPS core synthesis) (rxn08712_c0)
   ADP-L-glycero-D-manno-heptose + phospho-heptosyl-heptosyl-kdo2-lipidA -> ADP + heptosyl-phospho-heptosyl-heptosyl-kdo2-lipidA  (cytosol)

265. LPS heptose kinase II (LPS core synthesis) (rxn08709_c0)
   heptosyl-phospho-heptosyl-heptosyl-kdo2-lipidA + ATP -> phospho-heptosyl-phospho-heptosyl-heptosyl-kdo2-lipidA + ADP + H+  (cytosol)

266. 3-deoxy-D-manno-octulosonic acid transferase III (LPS core biosynthesis) (rxn08954_c0)
   CMP-KDO + phospho-heptosyl-phospho-heptosyl-heptosyl-kdo2-lipidA -> CMP + H+ + kdo-phospho-heptosyl-phospho-heptosyl-heptosyl-kdo2-lipidA  (cytosol)

267. rhamnosyltransferase I (LPS core biosynthesis) (rxn09225_c0)
   kdo-phospho-heptosyl-phospho-heptosyl-heptosyl-kdo2-lipidA + 4 H+ + dTDP-rhamnose -> inner core oligosaccharide lipid A + dTDP  (cytosol)

268. glucosyltransferase I (LPS core synthesis) (rxn08618_c0)
   UDP-glucose + inner core oligosaccharide lipid A -> UDP + 4 H+ + glucosyl-inner core oligosaccharide lipid A  (cytosol)

269. galactosyltransferase I (LPS core synthesis) (rxn08583_c0)
   glucosyl-inner core oligosaccharide lipid A + UDP-glucose -> galactosyl-glucosyl-inner core oligosaccharide lipid A + UDP  (cytosol)

270. glucosyltransferase II (LPS core synthesis) (rxn08619_c0)
   UDP-glucose + galactosyl-glucosyl-inner core oligosaccharide lipid A -> UDP + glucosyl-galactosyl-glucosyl-inner core oligosaccharide lipid A  (cytosol)

271. glucosyltransferase III (LPS core synthesis) (rxn08620_c0)
   glucosyl-galactosyl-glucosyl-inner core oligosaccharide lipid A + UDP-glucose -> UDP + glucosyl-glucosyl-galactosyl-glucosyl-inner core oligosaccharide lipid A  (cytosol)

272. heptosyltransferase IV (LPS core synthesis) (rxn08713_c0)
   glucosyl-glucosyl-galactosyl-glucosyl-inner core oligosaccharide lipid A + ADP-L-glycero-D-manno-heptose -> ADP + core oligosaccharide lipid A  (cytosol)

273. Biotin synthase (rxn12868_c0)
   H2O + ATP + 2 NAD + H2S + Dethiobiotin -> 2 NADH + PPi + AMP + 3 H+ + BIOT  (cytosol)

274. Adenosine 3',5'-bisphosphate 3'-phosphohydrolase (rxn00137_c0), EC 3.1.3.7
   H2O + Adenosine 3-5-bisphosphate -> Phosphate + AMP  (cytosol)

275. 1,4-alpha-glucan-branching enzyme (rxn05740_c0)
   Phosphate + Glycogen -> Glucose-1-phosphate + glycogen(n-1)  (cytosol)

276. riboflavin synthase alpha chain (rxn11279_c0)
   5-Amino-6--5-phosphoribitylaminouracil + 4--1-D-Ribitylamino-5-aminouracil -> Phosphate + 2 6-7-Dimethyl-8--1-D-ribityllumazine  (cytosol)

277. 3-oxoacyl-[acyl-carrier-protein] reductase (rxn12940_c0)
   NADPH + H+ + 3-oxooctanoyl-acp -> 3-hydroxyoctanoyl-acp + NADP  (cytosol)

278. 3-hydroxyacyl-[acyl-carrier-protein] dehydrase (rxn12929_c0)
   3-hydroxyoctanoyl-acp -> H2O + (2E)-Octenoyl-[acp]  (cytosol)

279. 3-oxoacyl-[acyl-carrier-protein] reductase (rxn12939_c0)
   NADPH + H+ + 3-Oxohexanoyl-[acp] -> 3-hydroxyhexanoyl-acp + NADP  (cytosol)

280. 3-hydroxyacyl-[acyl-carrier-protein] dehydrase (rxn12928_c0)
   3-hydroxyhexanoyl-acp -> H2O + (2E)-Hexenoyl-[acp]  (cytosol)

281. 3-oxoacyl-[acyl-carrier-protein] reductase (rxn12938_c0)
   NADPH + H+ + Acetoacetyl-ACP -> 3-hydroxybutanoyl-acp + NADP  (cytosol)

282. 3-hydroxyacyl-[acyl-carrier-protein] dehydrase (rxn12927_c0)
   3-hydroxybutanoyl-acp -> trans-but-2-enoyl-ACP + H2O  (cytosol)

283. Enoyl-[acyl-carrier protein] reductase [NADPH, B-specific], mitochondrial (rxn12921_c0)
   NADPH + H+ + trans-but-2-enoyl-ACP -> NADP + Butyryl-ACP  (cytosol)

284. 3-oxoacyl-[acyl-carrier-protein] reductase (rxn12943_c0)
   NADPH + H+ + 3-oxotetradecanoyl-acp -> 3-hydroxytetradecanoyl-acp + NADP  (cytosol)

285. 3-hydroxyacyl-[acyl-carrier-protein] dehydrase (rxn12934_c0)
   3-hydroxytetradecanoyl-acp -> H2O + (2E)-Tetradecenoyl-[acp]  (cytosol)

286. 3-oxoacyl-[acyl-carrier-protein] reductase (rxn12942_c0)
   NADPH + H+ + 3-oxododecanoyl-acp -> NADP + 3-hydroxydodecanoyl-acp  (cytosol)

287. 3-hydroxyacyl-[acyl-carrier-protein] dehydrase (rxn12932_c0)
   3-hydroxydodecanoyl-acp -> H2O + (2E)-Dodecenoyl-[acp]  (cytosol)

288. 3-oxoacyl-[acyl-carrier-protein] reductase (rxn12941_c0)
   NADPH + H+ + 3-oxodecanoyl-acp -> NADP + 3-hydroxydecanoyl-acp  (cytosol)

289. 3-hydroxyacyl-[acyl-carrier-protein] dehydrase (rxn12930_c0)
   3-hydroxydecanoyl-acp -> H2O + (2E)-Decenoyl-[acp]  (cytosol)

290. 4-amino-2-methyl-5-phosphomethylpyrimidine synthetase (rxn10095_c0)
   H2O + AIR -> 2 Formate + 4 H+ + 4-Amino-5-phosphomethyl-2-methylpyrimidine  (cytosol)

291. rxn47493_c0
   NH3 + phosphoribulosylformimino-AICAR-phosphate -> H2O + H+ + D-erythro-imidazol-glycerol-phosphate + AICAR  (cytosol)

292. biotin-carboxyl-carrier-protein:carbon-dioxide ligase (ADP-forming) (rxn06672_c0), EC 6.3.4.14
   H2CO3 + Holo-[carboxylase] + ATP -> Carboxybiotin-carboxyl-carrier protein + ADP + Phosphate + H+  (cytosol)
   Genes: QQS89293.1 and QQS89294.1

293. Acetyl-CoA:carbon-dioxide ligase (ADP-forming) (rxn06673_c0), EC 6.4.1.2
   Acetyl-CoA + Carboxybiotin-carboxyl-carrier protein -> Malonyl-CoA + Holo-[carboxylase]  (cytosol)
   Genes: QQS90384.1 and QQS90098.1